Heme synthesis in Bacillus thuringiensis serovar kurstaki str T03a001
Subsystem of AGORA2 Bacillus thuringiensis serovar kurstaki str T03a001, a genome-scale metabolic model of Bacillus thuringiensis serovar kurstaki str T03a001, version 2.01. It holds 10 reactions and 13 genes.

1. glutamate-1-semialdehyde aminotransferase (G1SAT), EC 5.4.3.8
   L-Glutamate 1-semialdehyde <=> 5-Amino-4-oxopentanoate  (cytosol)
   Genes: BTHUR0006_RS01965 or BTHUR0006_RS20980
   MetaNetX MNXR2422

2. Porphobilinogen Synthase (PPBNGS), EC 4.2.1.24
   2 5-Amino-4-oxopentanoate => 2 H2O + H+ + Porphobilinogen  (cytosol)
   Genes: BTHUR0006_RS20975
   Rhea 24067; KEGG R00036; MetaNetX MNXR103095

3. Hydroxymethylbilane Synthase (HMBS), EC 2.5.1.61, 4.3.1.8
   H2O + 4 Porphobilinogen => Hydroxymethylbilane + 4 Ammonium  (cytosol)
   Genes: BTHUR0006_RS20965
   Rhea 13188; KEGG R00084; MetaNetX MNXR100658

4. Uroporphyrinogen-Iii Synthase (UPP3S), EC 4.2.1.75
   Hydroxymethylbilane => H2O + Uroporphyrinogen III  (cytosol)
   Genes: BTHUR0006_RS10090 or BTHUR0006_RS20970
   KEGG R03165; MetaNetX MNXR105139

5. Uroporphyrinogen Decarboxylase (Uroporphyrinogen Iii) (UPPDC1), EC 4.1.1.37
   4 H+ + Uroporphyrinogen III => 4 CO2 + Coproporphyrinogen III  (cytosol)
   Genes: BTHUR0006_RS05115
   KEGG R03197; MetaNetX MNXR105140

6. Coproporphyrinogen Oxidase (O2 Required) (CPPPGO), EC 1.3.3.3
   Coproporphyrinogen III + 2 H+ + O2 => 2 CO2 + 2 H2O + Protoporphyrinogen IX  (cytosol)
   Genes: BTHUR0006_RS20315
   Rhea 18260; KEGG R03220; MetaNetX MNXR96880

7. protoporphyrin hydrolase (PPPH), EC 1.3.3.4
   3 O2 + 2 Protoporphyrinogen IX => 6 H2O + 2 Protoporphyrin  (cytosol)
   Genes: BTHUR0006_RS11060 or BTHUR0006_RS05125
   MetaNetX MNXR69777

8. Ferrochelatase, Cytosol (FCLTc)
   Fe2+ + Protoporphyrin => 2 H+ + Protoheme  (cytosol)
   Genes: BTHUR0006_RS05700 or BTHUR0006_RS05120
   MetaNetX MNXR70157

9. Heme O synthase (HEMEOS), EC 2.5.1.-
   Farnesyl diphosphate + H2O + Protoheme => Heme O + Diphosphate  (cytosol)
   Genes: BTHUR0006_RS17920
   MetaNetX MNXR83103

10. uroporphyrinogen decarboxylase (uroporphyrinogen I) (UPPDC2b), EC 4.1.1.37
   UroporphyrinogenI + 4 H+ => 4 CO2 + Coproporphyrinogen I  (cytosol)
   Genes: BTHUR0006_RS05115
   MetaNetX MNXR5289

Genes: BTHUR0006_RS20315, BTHUR0006_RS05700, BTHUR0006_RS05120, BTHUR0006_RS01965, BTHUR0006_RS20980, BTHUR0006_RS17920, BTHUR0006_RS20965, BTHUR0006_RS20975, BTHUR0006_RS11060, BTHUR0006_RS05125, BTHUR0006_RS10090, BTHUR0006_RS20970, BTHUR0006_RS05115